AGORA2 Helicobacter pylori CPY3281: Vitamin B6 metabolism
Organism: Helicobacter pylori CPY3281
12 reactions and 13 genes.
Reactions are grouped by the subsystem they have in other AGORA2 strains.

reaction | equation | compartment | EC | gene rule | PMID
Erythrose 4-phosphate dehydrogenase | D-Erythrose 4-phosphate + Water + Nicotinamide adenine dinucleotide <=> 4-Phospho-D-erythronate + 2 proton + Nicotinamide adenine dinucleotide - reduced | cytoplasm | 1.2.1.72 | 992017.3.1069.peg or 992017.3.1412.peg | -
Erythronate 4-phosphate (4per) dehydrogenase | 4-Phospho-D-erythronate + Nicotinamide adenine dinucleotide <=> proton + Nicotinamide adenine dinucleotide - reduced + 2-Oxo-3-hydroxy-4-phosphobutanoate | cytoplasm | 1.1.1.290 | 992017.3.137_4.peg or 992017.3.580_4.peg | -
O-Phospho-4-hydroxy-L-threonine:2-oxoglutarate aminotransferase | L-glutamate + 2-Oxo-3-hydroxy-4-phosphobutanoate <=> 2-Oxoglutarate + O-Phospho-4-hydroxy-L-threonine | cytoplasm | 2.6.1.52 | 992017.3.877.peg | -
4-Hydroxy-L-threonine synthase | Water + O-Phospho-4-hydroxy-L-threonine => 4-Hydroxy-L-threonine + hydrogenphosphate | cytoplasm | 4.2.3.1 | DV60_RS03285 or WP_001117340.1 | -
NAD-dependent threonine 4-phosphate dehydrogenase | Nicotinamide adenine dinucleotide + O-Phospho-4-hydroxy-L-threonine <=> 2-Amino-3-oxo-4-phosphonooxybutyrate + proton + Nicotinamide adenine dinucleotide - reduced | cytoplasm | 1.1.1.262 | 992017.3.1481_6.peg | -
4-hydroxythreonine-4-phosphate dehydrogenase | 2-Amino-3-oxo-4-phosphonooxybutyrate + proton => 3-Amino-2-oxopropyl phosphate + Carbon dioxide | cytoplasm | 1.1.1.262 | WP_001075068.1 or DV60_RS09550 | -
pyridoxine 5-phosphate synthase | 3-Amino-2-oxopropyl phosphate + 1-deoxy-D-xylulose 5-phosphate => 2 Water + proton + Pyridoxine 5-phosphate + hydrogenphosphate | cytoplasm | 2.6.99.2 | 992017.3.1482.peg | -
4-(phosphonooxy)threonine:NAD oxidoreductase | Nicotinamide adenine dinucleotide + O-Phospho-4-hydroxy-L-threonine <=> 3-Amino-2-oxopropyl phosphate + Carbon dioxide + Nicotinamide adenine dinucleotide - reduced | cytoplasm | - | DV60_RS09550 or WP_001075068.1 | -
Pyridoxine biosynthesis glutamine amidotransferase | Glyceraldehyde 3-phosphate + L-glutamine + D-ribulose 5-phosphate(2-) => L-glutamate + 3 Water + proton + hydrogenphosphate + Pyridoxal 5-phosphate | cytoplasm | 2.4.2.- | - | -
Pyridoxamine Kinase | ATP + Pyridoxamine => ADP + proton + Pyridoxamine 5-phosphate | cytoplasm | 2.7.1.35 | WP_000261751.1 or DV60_RS04695 | -
Pyridoxal Kinase | ATP + Pyridoxal => ADP + proton + Pyridoxal 5-phosphate | cytoplasm | 2.7.1.35 | DV60_RS04695 or WP_000261751.1 | -
Pyridoxine Kinase | ATP + Pyridoxine => ADP + proton + Pyridoxine 5-phosphate | cytoplasm | 2.7.1.35 | WP_000261751.1 or DV60_RS04695 | -

Genes: DV60_RS03285, WP_001117340.1, WP_001075068.1, DV60_RS09550, 992017.3.1069.peg, 992017.3.1412.peg, 992017.3.877.peg, 992017.3.1482.peg, 992017.3.137_4.peg, 992017.3.580_4.peg, 992017.3.1481_6.peg, WP_000261751.1, DV60_RS04695